toxoflavin biosynthesis in an organism or community that the file does not name
Subsystem of TRUNC_100 (petemeng/metagenomics-best-practices), a genome-scale metabolic model of an organism or community that the file does not name. It holds 4 reactions and 2 genes.

reaction | equation | compartment | EC | gene rule | PMID
rxn00300_c0: GTP 7,8-8,9-dihydrolase (diphosphate-forming) | 3 H2O + GTP -> 3 H+ + PPi + Formate + 2,5-Diamino-6-(5'-phosphoribosylamino)-4-pyrimidineone | cytosol | 3.5.4.25 | TRUNC_100__k141_20443_21 | -
rxn02475_c0: 2,5-Diamino-6-hydroxy-4-(5-phosphoribosylamino)-pyrimidine 2-aminohydrolase | H+ + H2O + 2,5-Diamino-6-(5'-phosphoribosylamino)-4-pyrimidineone -> NH3 + 5-Amino-6--5-phosphoribosylaminouracil | cytosol | 3.5.4.26 | TRUNC_100__k141_25547_22 | -
rxn02474_c0: 5-amino-6-(5-phosphoribitylamino)uracil:NADP+ 1'-oxidoreductase | NADP + 5-Amino-6--5-phosphoribitylaminouracil <-> H+ + NADPH + 5-Amino-6--5-phosphoribosylaminouracil | cytosol | 1.1.1.193 | TRUNC_100__k141_25547_22 | -
rxn10506_c0: 2,5-diamino-6-ribitylamino-4(3H)-pyrimidinone 5'-phosphate deaminase | H+ + H2O + 2,5-diamino-6-ribitylamino-4(3H)-pyrimidinone 5'-phosphate -> NH3 + 5-Amino-6--5-phosphoribitylaminouracil | cytosol | 3.5.4.26 | TRUNC_100__k141_25547_22 | -

Genes: TRUNC_100__k141_20443_21, TRUNC_100__k141_25547_22